One subsystem of Model Exported from COBRA Toolbox (emilpaulitz/PCM), a genome-scale metabolic model of an organism or community that the file does not name: 7 reactions and 12 genes.

reaction | equation | compartment | EC | gene rule | PMID
ATP:L-glutamate 5-phosphotransferase | Adenosine 5-triphosphate + Glutamate + 2 H+, proton => Adenosine 5-diphosphate + L-gamma-glutamyl | chloroplast | 2.7.2.11 | - | -
L-glutamate-5-semialdehyde:NADP+ 5-oxidoreductase (phosphorylating) | NADPH + L-gamma-glutamyl => NADP+ + Orthophosphate + H+, proton + L-glutamic | chloroplast | 1.2.1.41 | - | -
(spontaneous) | L-glutamic <=> H2O, water + H+, proton + (S)-1-pyrroline-5-carboxylate | chloroplast | - | - | -
L-glutamine amidohydrolase | H2O, water + Glutamine => Ammonia + Glutamate | chloroplast | 1.4.7.1, 2.6.1.85, 6.3.4.2, 6.3.5.5 | LOC100193467 or LOC100273931 or lcl_NC_050098.1_prot_XP_020406100.1_4930 or lcl_NC_050102.1_prot_NP_001105693.2_4418 or lcl_NC_050103.1_prot_XP_020398052.1_3556 or lcl_NC_050103.1_prot_XP_035817758.1_3555 or lcl_NC_050103.1_prot_XP_035817759.1_3557 | -
L-ornithine:2-oxo-acid aminotransferase | alpha-Ketoglutarate, 2-Oxoglutarate + L-Ornithine + H+, proton <=> Glutamate + L-glutamic | chloroplast | 2.6.1.13 | lcl_NC_050101.1_prot_NP_001150277.2_3354 or lcl_NC_050101.1_prot_NP_001333775.1_443 | -
L-arginine amidinohydrolase | H2O, water + L-Arginine <=> L-Ornithine + Urea | chloroplast | 3.5.3.1 | lcl_NC_050105.1_prot_NP_001140646.1_1781 | -
Carbamoyl-phosphate:L-ornithine carbamoyltransferase | L-Ornithine + Carbamoyl phosphate <=> Orthophosphate + L-Citrulline | chloroplast | 2.1.3.3 | LOC100280306 or LOC100284885 | -

Genes: LOC100193467, LOC100273931, lcl_NC_050098.1_prot_XP_020406100.1_4930, lcl_NC_050102.1_prot_NP_001105693.2_4418, lcl_NC_050103.1_prot_XP_020398052.1_3556, lcl_NC_050103.1_prot_XP_035817758.1_3555, lcl_NC_050103.1_prot_XP_035817759.1_3557, LOC100280306, LOC100284885, lcl_NC_050105.1_prot_NP_001140646.1_1781, lcl_NC_050101.1_prot_NP_001150277.2_3354, lcl_NC_050101.1_prot_NP_001333775.1_443

Subsystem: MetaCyc:L-citrulline biosynthesis